Cardiolipin Biosynthesis CL(i-12:0/18:2(9Z,11Z)/i-16:0/i-16:0) (SMP0049312, PW050220)

Organism: Homo sapiens
Category: Disease

Description:
Cardiolipin (CL) is an important component of the inner mitochondrial membrane where it constitutes about 20% of the total lipid composition. It is essential for the optimal function of numerous enzymes that are involved in mitochondrial energy metabolism. (Wikipedia) Cardiolipin biosynthesis occurs mainly in the mitochondria, but there also exists an alternative synthesis route for CDP-diacylglycerol that takes place in the endoplasmic reticulum. This second route may supplement this pathway. All membrane-localized enzymes are coloured dark green in the image. First, dihydroxyacetone phosphate (or glycerone phosphate) from glycolysis is used by the cytosolic enzyme glycerol-3-phosphate dehydrogenase [NAD(+)] to synthesize sn-glycerol 3-phosphate. Second, the mitochondrial outer membrane enzyme glycerol-3-phosphate acyltransferase esterifies an acyl-group to the sn-1 position of sn-glycerol 3-phosphate to form 1-acyl-sn-glycerol 3-phosphate (lysophosphatidic acid or LPA). Third, the enzyme 1-acyl-sn-glycerol-3-phosphate acyltransferase converts LPA into phosphatidic acid (PA or 1,2-diacyl-sn-glycerol 3-phosphate) by esterifying an acyl-group to the sn-2 position of the glycerol backbone. PA is then transferred to the inner mitochondrial membrane to continue cardiolipin synthesis. Fourth, magnesium-dependent phosphatidate cytidylyltransferase catalyzes the conversion of PA into CDP-diacylglycerol. Fifth, CDP-diacylglycerol--glycerol-3-phosphate 3-phosphatidyltransferase synthesizes phosphatidylglycerophosphate (PGP). Sixth, phosphatidylglycerophosphatase and protein-tyrosine phosphatase dephosphorylates PGP to form phosphatidylglycerol (PG). Last, cardiolipin synthase catalyzes the synthesis of cardiolipin by transferring a phosphatidyl group from a second CDP-diacylglycerol to PG. It requires a divalent metal cation cofactor. Newly synthesized cardiolipins undergo remodeling, a process carried out by the enzyme tafazzin. A mutated tafazzin gene disrupts this post-synthetic remodeling and causes Barth syndrome (BTHS), an X-linked human disease (PMID: 16973164). BTHS patients seem to lack acyl specificity and consequently, many potential cardiolipin species can exist (PMID: 16226238).

Steps:
1. NADH + Dihydroxyacetone phosphate + Hydrogen Ion => NAD + Glycerol 3-phosphate; enzyme: Glycerol-3-phosphate dehydrogenase [NAD(+)], cytoplasmic (GPD1)
2. Isododecanoyl-CoA + Glycerol 3-phosphate => Coenzyme A + LPA(i-12:0/0:0); enzyme: Glycerol-3-phosphate acyltransferase 1, mitochondrial (GPAM)
3. LPA(i-12:0/0:0) + (9Z,11Z)-Octadecadienoyl-CoA => Coenzyme A + PA(i-12:0/18:2(9Z,11Z)); enzyme: 1-acyl-sn-glycerol-3-phosphate acyltransferase epsilon (AGPAT5)
4. Cytidine triphosphate + PA(i-12:0/18:2(9Z,11Z)) => CDP-DG(i-12:0/18:2(9Z,11Z)) + Pyrophosphate; enzyme: Phosphatidate cytidylyltransferase 2 (CDS2); EC 2.7.7.41
5. CDP-DG(i-12:0/18:2(9Z,11Z)) + Glycerol 3-phosphate => Cytidine monophosphate + PGP(i-12:0/18:2(9Z,11Z)); enzyme: CDP-diacylglycerol--glycerol-3-phosphate 3-phosphatidyltransferase, mitochondrial (PGS1); EC 2.7.8.5
6. PGP(i-12:0/18:2(9Z,11Z)) + Water => PG(i-12:0/18:2(9Z,11Z)) + Phosphate; enzyme: Phosphatidylglycerophosphatase and protein-tyrosine phosphatase 1 (PTPMT1)
7. CDP-DG(i-16:0/i-16:0) + PG(i-12:0/18:2(9Z,11Z)) => Cytidine monophosphate + CL(i-12:0/18:2(9Z,11Z)/i-16:0/i-16:0); enzyme: Cardiolipin synthase (CRLS1)

Linked pathways:
Glycolysis via Dihydroxyacetone phosphate

Proteins:
Phosphatidate cytidylyltransferase 2 (CDS2, O95674); Cardiolipin synthase (CRLS1, Q9UJA2); CDP-diacylglycerol--glycerol-3-phosphate 3-phosphatidyltransferase, mitochondrial (PGS1, Q32NB8); Glycerol-3-phosphate acyltransferase 1, mitochondrial (GPAM, Q9HCL2); Glycerol-3-phosphate dehydrogenase [NAD(+)], cytoplasmic (GPD1, P21695); Phosphatidylglycerophosphatase and protein-tyrosine phosphatase 1 (PTPMT1, Q8WUK0); 1-acyl-sn-glycerol-3-phosphate acyltransferase epsilon (AGPAT5, Q9NUQ2)

Metabolites:
(9Z,11Z)-Octadecadienoyl-CoA; CDP-DG(i-12:0/18:2(9Z,11Z)); CDP-DG(i-16:0/i-16:0); CL(i-12:0/18:2(9Z,11Z)/i-16:0/i-16:0); Coenzyme A; Cytidine monophosphate; Cytidine triphosphate; Dihydroxyacetone phosphate; Glycerol 3-phosphate; Hydrogen Ion; Isododecanoyl-CoA; LPA(i-12:0/0:0); NAD; NADH; PA(i-12:0/18:2(9Z,11Z)); PG(i-12:0/18:2(9Z,11Z)); PGP(i-12:0/18:2(9Z,11Z)); Phosphate; Pyrophosphate; Water

References:
PMID 16678169, PMID 21173190, PMID 22409430, PMID 18238778, PMID 16460752, PMID 24549054, PMID 7772607, PMID 14702039, PMID 17974005